Quorum sensing - Erwinia sp. Ejp617
KEGG pathway erj02024
Organism: Erwinia sp. Ejp617 (Prokaryotes > Bacteria > Enterobacteria > Erwinia)
The steps and any description are KEGG's general ones. This genome's genes are matched to them by orthology.
Class: Cellular Processes > Cellular community - prokaryotes

## Interactions and regulation (reference wiring, genes placed by orthology)
* yfhK activates EJP617_00690 [glrR] by phosphorylation.
* luxS is linked to R-THMF (relation type not given).
* crp induces expression of zur.

## Genes
* luxS (EJP617_19460): S-ribosylhomocysteinase [K07173; EC 4.4.1.21]
* hfq (EJP617_06000): RNA-binding protein Hfq [K03666]
* trpE (EJP617_30200): anthranilate synthase component I [K01657; EC 4.1.3.27]
* trpG (EJP617_30210): anthranilate synthase component II [K01658; EC 4.1.3.27]
* phzI (EJP617_25100): Autoinducer synthase [K13061; EC 2.3.1.184]
* aroF (EJP617_19590): phospho-2-dehydro-3-deoxyheptonate aldolase [K01626; EC 2.5.1.54]
* aroG (EJP617_23090): phospho-2-dehydro-3-deoxyheptonate aldolase [K01626; EC 2.5.1.54]
* yfhK (EJP617_00710): Putative 2-component sensor protein [K07711; EC 2.7.13.3]
* EJP617_00690: Two-component system response regulator [K07715]
* flhD (EJP617_01190): Flagellar transcriptional activator, FlhD [K02403]
* flhD (EJP617_31690): transcriptional activator FlhD [K02403]
* flhC (EJP617_01180): flagellar transcriptional activator [K02402]
* flhC (EJP617_31680): transcriptional activator FlhC [K02402]
* EJP617_22740: Putative transcriptional regulator [K07667]
* sdiA (EJP617_25090): DNA-binding transcriptional activator SdiA [K07782]
* EJP617_34470: Putative transport system periplasmic protein [K02055]
* EJP617_34490: Putative ABC-like transporter permease [K02053]
* EJP617_34480: Putative transport system, permease protein [K02054]
* EJP617_34440: ABC transporter ATP hydrolase [K02052]
* livJ (EJP617_09640): branched-chain amino acid ABC transport system,periplasmic component [K01999]
* livH (EJP617_09630): branched-chain amino acid transporter permease subunit LivH [K01997]
* livM (EJP617_09620): leucine/isoleucine/valine transporter permease subunit [K01998]
* livG (EJP617_09610): leucine/isoleucine/valine transporter ATP-binding subunit [K01995]
* livF (EJP617_09600): leucine/isoleucine/valine transporter ATP-binding subunit [K01996]
* rcsA (EJP617_26000): Colanic acid capsular biosynthesis activation protein [K07781]
* fadD (EJP617_30870): Long chain fatty acid CoA-ligase [K01897; EC 6.2.1.3]
* crp (EJP617_08950): cAMP-regulatory protein [K10914]
* zur (EJP617_08080): zinc uptake transcriptional repressor [K09823]
* ribA (EJP617_30080): GTP cyclohydrolase II [K01497; EC 3.5.4.25]
* ribD (EJP617_20860): Riboflavin biosynthesis protein RibD [K11752; EC 3.5.4.26, 1.1.1.193]
* EJP617_25280: Type I secretion outer membrane protein [K18139]
* EJP617_29780: Periplasmic murein peptide-binding protein [K15580]
* oppA (EJP617_30400): Periplasmic oligopeptide-binding protein [K15580]
* EJP617_30410: Periplasmic oligopeptide-binding protein [K15580]
* oppB (EJP617_30390): oligopeptide transporter permease [K15581]
* oppC (EJP617_30380): Oligopeptide transport system permease protein OppC [K15582]
* oppD (EJP617_30370): oligopeptide transporter ATP-binding component [K15583]
* oppF (EJP617_30360): ATP-binding protein of oligopeptide ABC transport system [K10823]
* EJP617_20350: ABC transporter, periplasmic oligopeptide-binding protein [K02035]
* EJP617_20400: Putative ABC transporter, substrate binding protein [K02035]
* ophA (EJP617_21990): ABC-type dipeptide transport system, periplasmic component (OphA), DdpA region [K02035]
* EJP617_32330: Extracellular solute-binding protein, family 5 [K02035]
* EJP617_20390: Putative ABC transporter permease protein [K02033]
* dppB (EJP617_22000): ABC-type dipeptide/oligopeptide/nickel transport systems, permease component [K02033]
* oppB (EJP617_32320): putative ABC transport system, inner membrane component [K02033]
* yddQ (EJP617_20380): Putative ABC transporter permease protein (YddQ) [K02034]
* dppC (EJP617_22010): ABC-type dipeptide/oligopeptide/nickel transport systems, permease component [K02034]
* EJP617_32310: ABC transporter, permease protein [K02034]
* EJP617_20370: Putative oligopeptide ABC transporter, ATPase component [K02031]
* EJP617_22020: Putative ATP-binding component of ABC transporter [K02031]
* EJP617_32300: ABC transporter, ATP-binding protein [K02031]
* EJP617_20360: dipeptide ABC transporter, ATP binding protein [K02032]
* oxaA (EJP617_11480): putative inner membrane protein translocase component YidC [K03217]
* secE (EJP617_13370): hypothetical protein [K03073]
* secG (EJP617_15200): protein-export protein [K03075]
* secY (EJP617_08470): preprotein translocase SecY subunit [K03076]
* yajC (EJP617_20800): preprotein translocase subunit YajC [K03210]
* secA (EJP617_03420): preprotein translocase subunit SecA [K03070; EC 7.4.2.8]
* ftsY (EJP617_09700): Cell division protein [K03110]
* secB (EJP617_12610): preprotein translocase subunit SecB [K03071]
* ffh (EJP617_19490): signal recognition particle protein [K03106; EC 3.6.5.4]
